Valine, leucine and isoleucine degradation in Methanococcus maripaludis X1
Subsystem of KBase model GCF_000220645.1, a genome-scale metabolic model of Methanococcus maripaludis X1. It holds 3 reactions and 1 gene.
The model file names no subsystems; reactions are grouped by the subsystem or pathway that their identifiers have in BiGG, VMH, KEGG or MetaCyc, so a group may be only a fragment of its pathway.

1. L-Isoleucine:2-oxoglutarate aminotransferase (rxn01575_c0), EC 2.6.1.42
   2-Oxoglutarate + L-Isoleucine <-> L-Glutamate + 3MOP  (cytosol)
   Genes: ilvE [GYY_RS00745]

2. L-Valine:2-oxoglutarate aminotransferase (rxn00903_c0), EC 2.6.1.42, 2.6.1.6
   2-Oxoglutarate + L-Valine <-> L-Glutamate + 3-Methyl-2-oxobutanoate  (cytosol)
   Genes: ilvE [GYY_RS00745]

3. L-Leucine:2-oxoglutarate aminotransferase (rxn00806_c0), EC 2.6.1.42, 2.6.1.6, 2.6.1.67
   2-Oxoglutarate + L-Leucine <-> L-Glutamate + 4MOP  (cytosol)
   Genes: ilvE [GYY_RS00745]